A KEGG organism pathway
Organism: Streptomyces prasinus (Prokaryotes > Bacteria > Actinomycetota > Streptomyces)
Projected from a reference pathway through KEGG orthologs, so not all of it need apply to this organism.

[Reaction sequence 1]
(1) beta-D-Glucose 6-phosphate => D-Glucono-1,5-lactone 6-phosphate. beta-D-Glucose 6-phosphate + NADP+ <=> D-Glucono-1,5-lactone 6-phosphate + NADPH + H+ (R02736, EC 1.1.1.363, 1.1.1.49). Catalysed by glucose-6-phosphate 1-dehydrogenase: CP972_08760, CP972_19285, CP972_30620. Alternatively: beta-D-Glucose 6-phosphate + NAD+ <=> D-Glucono-1,5-lactone 6-phosphate + NADH + H+ (R10907, EC 1.1.1.363). Catalysed by glucose-6-phosphate 1-dehydrogenase: CP972_08760, CP972_19285, CP972_30620.
(2) D-Glucono-1,5-lactone 6-phosphate => 6-Phospho-D-gluconate. D-Glucono-1,5-lactone 6-phosphate + H2O <=> 6-Phospho-D-gluconate (R02035, EC 3.1.1.31). Catalysed by 6-phosphogluconolactonase: pgl (CP972_08770).
(3) 6-Phospho-D-gluconate => D-Ribulose 5-phosphate. 6-Phospho-D-gluconate + NADP+ <=> D-Ribulose 5-phosphate + CO2 + NADPH + H+ (R01528, EC 1.1.1.44). Catalysed by 6-phosphogluconate dehydrogenase: gnd (CP972_18065), gnd (CP972_30610), gndA (CP972_31845). Alternatively: 6-Phospho-D-gluconate + NAD+ <=> D-Ribulose 5-phosphate + CO2 + NADH + H+ (R10221, EC 1.1.1.343). Catalysed by 6-phosphogluconate dehydrogenase: gnd, gndA.
(4) D-Ribulose 5-phosphate <=> D-Xylulose 5-phosphate (R01529, EC 5.1.3.1). Catalysed by ribulose-phosphate 3-epimerase: rpe (CP972_06335).
(5) From the product of step 3: D-Ribulose 5-phosphate <=> D-Ribose 5-phosphate. D-Ribose 5-phosphate <=> D-Ribulose 5-phosphate (R01056, EC 5.3.1.6). Catalysed by ribose 5-phosphate isomerase B: CP972_05435, CP972_12480.
(6) D-Ribose 5-phosphate + D-Xylulose 5-phosphate <=> Sedoheptulose 7-phosphate + D-Glyceraldehyde 3-phosphate. Sedoheptulose 7-phosphate + D-Glyceraldehyde 3-phosphate <=> D-Ribose 5-phosphate + D-Xylulose 5-phosphate (R01641, EC 2.2.1.1). Catalysed by transketolase: CP972_08750, CP972_29775, CP972_31065, CP972_31070.
(7) Sedoheptulose 7-phosphate + D-Glyceraldehyde 3-phosphate <=> D-Erythrose 4-phosphate + D-Fructose 6-phosphate (R08575, EC 2.2.1.2). Catalysed by transaldolase: tal (CP972_08755).
(8) D-Erythrose 4-phosphate + D-Xylulose 5-phosphate <=> D-Fructose 6-phosphate + D-Glyceraldehyde 3-phosphate. D-Fructose 6-phosphate + D-Glyceraldehyde 3-phosphate <=> D-Erythrose 4-phosphate + D-Xylulose 5-phosphate (R01067, EC 2.2.1.1). Catalysed by transketolase: CP972_08750, CP972_29775, CP972_31065, CP972_31070.
(9) D-Fructose 6-phosphate <=> alpha-D-Glucose 6-phosphate. alpha-D-Glucose 6-phosphate <=> D-Fructose 6-phosphate (R13199, EC 5.3.1.9). Catalysed by glucose-6-phosphate isomerase: CP972_08820.
(10) alpha-D-Glucose 6-phosphate <=> beta-D-Glucose 6-phosphate (R02739, EC 5.3.1.9). Catalysed by glucose-6-phosphate isomerase: CP972_08820.

[Reaction sequence 2]
(1) alpha-D-Glucose => alpha-D-Glucose 6-phosphate. ATP + alpha-D-Glucose <=> ADP + alpha-D-Glucose 6-phosphate (R01786, EC 2.7.1.2). Catalysed by glucokinase: CP972_04880, CP972_09770, CP972_16345, CP972_29200, CP972_29515. Alternatively: Polyphosphate + alpha-D-Glucose <=> Polyphosphate + alpha-D-Glucose 6-phosphate (R02189, EC 2.7.1.63). Catalysed by polyphosphate glucokinase: CP972_22995.
(2) alpha-D-Glucose 6-phosphate <=> D-Fructose 6-phosphate. Reaction R13199 (CP972_08820), as in step 9 of reaction sequence 1.
(3) D-Fructose 6-phosphate => D-Fructose 1,6-bisphosphate. ATP + D-Fructose 6-phosphate <=> ADP + D-Fructose 1,6-bisphosphate (R00756, EC 2.7.1.11). Catalysed by ATP-dependent phosphofructokinase / diphosphate-dependent phosphofructokinase: CP972_05375, CP972_24665.
(4) D-Fructose 1,6-bisphosphate <=> Glycerone phosphate + D-Glyceraldehyde 3-phosphate (R01068, EC 4.1.2.13). Catalysed by fructose-bisphosphate aldolase, class II: CP972_19260, CP972_30410.
(5) Glycerone phosphate <=> D-Glyceraldehyde 3-phosphate. D-Glyceraldehyde 3-phosphate <=> Glycerone phosphate (R01015, EC 5.3.1.1). Catalysed by triosephosphate isomerase (TIM): CP972_08835.
(6) D-Glyceraldehyde 3-phosphate <=> 3-Phospho-D-glyceroyl phosphate. D-Glyceraldehyde 3-phosphate + Orthophosphate + NAD+ <=> 3-Phospho-D-glyceroyl phosphate + NADH + H+ (R01061, EC 1.2.1.12). Catalysed by glyceraldehyde 3-phosphate dehydrogenase (phosphorylating): CP972_04550, gap (CP972_08845).
(7) 3-Phospho-D-glyceroyl phosphate <=> 3-Phospho-D-glycerate. ATP + 3-Phospho-D-glycerate <=> ADP + 3-Phospho-D-glyceroyl phosphate (R01512, EC 2.7.2.3). Catalysed by phosphoglycerate kinase: pgk (CP972_08840).
(8) 3-Phospho-D-glycerate <=> 2-Phospho-D-glycerate. 2-Phospho-D-glycerate <=> 3-Phospho-D-glycerate (R01518, EC 5.4.2.11). Catalysed by 2,3-bisphosphoglycerate-dependent phosphoglycerate mutase: CP972_16535.
(9) 2-Phospho-D-glycerate <=> Phosphoenolpyruvate. 2-Phospho-D-glycerate <=> Phosphoenolpyruvate + H2O (R00658, EC 4.2.1.11). Catalysed by enolase 1/2/3: CP972_14840.
(10) Phosphoenolpyruvate => Pyruvate. ATP + Pyruvate <=> ADP + Phosphoenolpyruvate (R00200, EC 2.7.1.40). Catalysed by pyruvate kinase: pyk (CP972_09230), pyk (CP972_24645).

[Reaction sequence 3]
(1) Acetyl-CoA + Oxaloacetate <=> Citrate. Citrate + CoA <=> Acetyl-CoA + H2O + Oxaloacetate (R00351, EC 2.3.3.1). Catalysed by citrate synthase: CP972_13020, CP972_15925.
(2) Citrate => Isocitrate. Citrate <=> cis-Aconitate + H2O (R01325, EC 4.2.1.3). Catalysed by aconitate hydratase: acnA (CP972_27825). Then: Isocitrate <=> cis-Aconitate + H2O (R01900, EC 4.2.1.3). Catalysed by aconitate hydratase: acnA. Alternatively: Citrate <=> Isocitrate (R01324, EC 4.2.1.3). Catalysed by aconitate hydratase: acnA.
(3) Isocitrate => 2-Oxoglutarate. Isocitrate + NADP+ <=> Oxalosuccinate + NADPH + H+ (R01899, EC 1.1.1.42). Catalysed by isocitrate dehydrogenase: CP972_31295. Then: Oxalosuccinate <=> 2-Oxoglutarate + CO2 (R00268, EC 1.1.1.42). Catalysed by isocitrate dehydrogenase: CP972_31295. Alternatively: Isocitrate + NADP+ <=> 2-Oxoglutarate + CO2 + NADPH + H+ (R00267, EC 1.1.1.42). Catalysed by isocitrate dehydrogenase: CP972_31295.
(4) 2-Oxoglutarate + Enzyme N6-(lipoyl)lysine => [Dihydrolipoyllysine-residue succinyltransferase] S-succinyldihydrolipoyllysine. 2-Oxoglutarate + Thiamin diphosphate <=> 3-Carboxy-1-hydroxypropyl-ThPP + CO2 (R00621, EC 1.2.4.2). Catalysed by multifunctional 2-oxoglutarate metabolism enzyme: CP972_24110. Then: 3-Carboxy-1-hydroxypropyl-ThPP + Enzyme N6-(lipoyl)lysine <=> [Dihydrolipoyllysine-residue succinyltransferase] S-succinyldihydrolipoyllysine + Thiamin diphosphate (R03316, EC 1.2.4.2). Catalysed by multifunctional 2-oxoglutarate metabolism enzyme: CP972_24110. Alternatively: 2-Oxoglutarate + Enzyme N6-(lipoyl)lysine <=> [Dihydrolipoyllysine-residue succinyltransferase] S-succinyldihydrolipoyllysine + CO2 (R01700, EC 1.2.4.2). Catalysed by multifunctional 2-oxoglutarate metabolism enzyme: CP972_24110.
(5) [Dihydrolipoyllysine-residue succinyltransferase] S-succinyldihydrolipoyllysine => Succinyl-CoA + Enzyme N6-(dihydrolipoyl)lysine. Succinyl-CoA + Enzyme N6-(dihydrolipoyl)lysine <=> CoA + [Dihydrolipoyllysine-residue succinyltransferase] S-succinyldihydrolipoyllysine (R02570, EC 2.3.1.61). Catalysed by multifunctional 2-oxoglutarate metabolism enzyme: CP972_24110.
(6) Enzyme N6-(dihydrolipoyl)lysine => Enzyme N6-(lipoyl)lysine. Enzyme N6-(dihydrolipoyl)lysine + NAD+ <=> Enzyme N6-(lipoyl)lysine + NADH + H+ (R07618, EC 1.8.1.4). Catalysed by dihydrolipoyl dehydrogenase: lpdA (CP972_10015).
Alternative to steps 4-5: 2-Oxoglutarate <=> Succinyl-CoA. 2 Reduced ferredoxin + Succinyl-CoA + CO2 + 2 H+ <=> 2 Oxidized ferredoxin + 2-Oxoglutarate + CoA (R01197, EC 1.2.7.11, 1.2.7.3). Catalysed by 2-oxoglutarate/2-oxoacid ferredoxin oxidoreductase subunit beta: CP972_20965, CP972_29350.
(7) Succinyl-CoA <=> Succinate. ATP + Succinate + CoA <=> ADP + Orthophosphate + Succinyl-CoA (R00405, EC 6.2.1.5). Catalysed by succinyl-CoA synthetase alpha subunit: sucD (CP972_21945); succinyl-CoA synthetase beta subunit: CP972_21940.
(8) Succinate <=> Fumarate. Quinone + Succinate <=> Hydroquinone + Fumarate (R02164, EC 1.3.5.1). Catalysed by succinate dehydrogenase flavoprotein subunit: CP972_22110, CP972_23195, CP972_31985; succinate dehydrogenase iron-sulfur subunit: CP972_22105, CP972_23190, CP972_31990; succinate dehydrogenase cytochrome b subunit: sdhC (CP972_22120), CP972_31980; succinate dehydrogenase membrane anchor subunit: CP972_22115.
(9) Fumarate <=> (S)-Malate. (S)-Malate <=> Fumarate + H2O (R01082, EC 4.2.1.2). Catalysed by fumarate hydratase, class I: CP972_22940; fumarate hydratase, class II: CP972_22930.
(10) (S)-Malate <=> Oxaloacetate. (S)-Malate + NAD+ <=> Oxaloacetate + NADH + H+ (R00342, EC 1.1.1.37). Catalysed by malate dehydrogenase: CP972_21995.

[Reaction sequence 4]
(1) Glycine + Lipoylprotein <=> [Protein]-S8-aminomethyldihydrolipoyllysine + CO2 (R03425, EC 1.4.4.2). Catalysed by glycine cleavage system P protein (glycine dehydrogenase): gcvP (CP972_05970).
(2) [Protein]-S8-aminomethyldihydrolipoyllysine + Tetrahydrofolate <=> Dihydrolipoylprotein + 5,10-Methylenetetrahydrofolate + Ammonia (R04125, EC 2.1.2.10). Catalysed by glycine cleavage system T protein (aminomethyltransferase): gcvT (CP972_24800).
(3) Dihydrolipoylprotein => Lipoylprotein. Dihydrolipoylprotein + NAD+ <=> Lipoylprotein + NADH + H+ (R03815, EC 1.8.1.4). Catalysed by dihydrolipoyl dehydrogenase: lpdA.
(4) From the substrate of step 2: Glycine + Tetrahydrofolate => Ammonia + 5,10-Methylenetetrahydrofolate. Glycine + Tetrahydrofolate + NAD+ <=> 5,10-Methylenetetrahydrofolate + Ammonia + CO2 + NADH + H+ (R01221, EC 1.4.1.27). Catalysed by glycine cleavage system P protein (glycine dehydrogenase): gcvP; dihydrolipoyl dehydrogenase: lpdA; glycine cleavage system T protein (aminomethyltransferase): gcvT; glycine cleavage system H protein: gcvH (CP972_24795).

[Reaction sequence 5]
(1) 3-Phospho-D-glycerate => 3-Phosphonooxypyruvate. 3-Phospho-D-glycerate + NAD+ <=> 3-Phosphonooxypyruvate + NADH + H+ (R01513, EC 1.1.1.95). Catalysed by D-3-phosphoglycerate dehydrogenase / 2-oxoglutarate reductase: CP972_25055.
(2) 3-Phosphonooxypyruvate => O-Phospho-L-serine. O-Phospho-L-serine + 2-Oxoglutarate <=> 3-Phosphonooxypyruvate + L-Glutamate (R04173, EC 2.6.1.52). Catalysed by phosphoserine aminotransferase: serC (CP972_16045).
(3) O-Phospho-L-serine => L-Serine. O-Phospho-L-serine + H2O <=> L-Serine + Orthophosphate (R00582, EC 3.1.3.3). Catalysed by phosphoserine phosphatase: serB (CP972_08075).

[Reaction sequence 6]
(1) Acetyl-CoA <=> Acetyl phosphate. Acetyl-CoA + Orthophosphate <=> CoA + Acetyl phosphate (R00230, EC 2.3.1.8). Catalysed by phosphate acetyltransferase: CP972_24655.
(2) Acetyl phosphate <=> Acetate. ATP + Acetate <=> ADP + Acetyl phosphate (R00315, EC 2.7.2.1). Catalysed by acetate kinase: CP972_24650.

[Reaction sequence 7 (genes listed for only part of it)]
(1) CO2 + D-Ribulose 1,5-bisphosphate => 3-Phospho-D-glycerate. Reaction R00024. No gene is listed for this step.
(2) 3-Phospho-D-glycerate <=> 3-Phospho-D-glyceroyl phosphate. Reaction R01512 (pgk), as in step 7 of reaction sequence 2.
(3) 3-Phospho-D-glyceroyl phosphate <=> D-Glyceraldehyde 3-phosphate. Reaction R01061 (CP972_04550, gap), as in step 6 of reaction sequence 2.
(4) D-Glyceraldehyde 3-phosphate <=> Glycerone phosphate. Reaction R01015 (CP972_08835), as in step 5 of reaction sequence 2.
(5) D-Glyceraldehyde 3-phosphate + Glycerone phosphate <=> D-Fructose 1,6-bisphosphate. Reaction R01068 (CP972_19260, CP972_30410), as in step 4 of reaction sequence 2.
(6) D-Fructose 1,6-bisphosphate => D-Fructose 6-phosphate. D-Fructose 1,6-bisphosphate + H2O <=> D-Fructose 6-phosphate + Orthophosphate (R00762, EC 3.1.3.11). Catalysed by fructose-1,6-bisphosphatase II: glpX (CP972_22960).
(7) D-Fructose 6-phosphate + D-Glyceraldehyde 3-phosphate <=> D-Erythrose 4-phosphate + D-Xylulose 5-phosphate. Reaction R01067 (CP972_08750, CP972_29775, CP972_31065, CP972_31070), as in step 8 of reaction sequence 1.
(8) D-Erythrose 4-phosphate + Glycerone phosphate => Sedoheptulose 1,7-bisphosphate. Sedoheptulose 1,7-bisphosphate <=> Glycerone phosphate + D-Erythrose 4-phosphate (R01829, EC 4.1.2.13). Catalysed by fructose-bisphosphate aldolase, class II: CP972_19260, CP972_30410.
(9) From the product of step 7: D-Erythrose 4-phosphate + D-Fructose 6-phosphate <=> Sedoheptulose 7-phosphate + D-Glyceraldehyde 3-phosphate. Reaction R08575 (tal), as in step 7 of reaction sequence 1.
(10) From the product of step 8: Sedoheptulose 1,7-bisphosphate => Sedoheptulose 7-phosphate. Reaction R01845. No gene is listed for this step.
(11) Sedoheptulose 7-phosphate + D-Glyceraldehyde 3-phosphate <=> D-Ribose 5-phosphate + D-Xylulose 5-phosphate. Reaction R01641 (CP972_08750, CP972_29775, CP972_31065, CP972_31070), as in step 6 of reaction sequence 1.
(12) D-Ribose 5-phosphate <=> D-Ribulose 5-phosphate. Reaction R01056 (CP972_05435, CP972_12480), as in step 5 of reaction sequence 1.
(13) From the product of step 11: D-Xylulose 5-phosphate <=> D-Ribulose 5-phosphate. Reaction R01529 (rpe), as in step 4 of reaction sequence 1.
(14) D-Ribulose 5-phosphate => D-Ribulose 1,5-bisphosphate. Reaction R01523. No gene is listed for this step.

[Reaction sequence 8 (genes listed for only part of it)]
(1) Acetyl-CoA <=> Pyruvate. 2 Reduced ferredoxin + Acetyl-CoA + CO2 + 2 H+ <=> 2 Oxidized ferredoxin + Pyruvate + CoA (R01196, EC 1.2.7.11). Catalysed by 2-oxoglutarate/2-oxoacid ferredoxin oxidoreductase subunit beta: CP972_20965, CP972_29350.
(2) Pyruvate => Phosphoenolpyruvate. ATP + Pyruvate + Orthophosphate <=> AMP + Phosphoenolpyruvate + Diphosphate (R00206, EC 2.7.9.1). Catalysed by pyruvate, orthophosphate dikinase: CP972_11795.
(3) Phosphoenolpyruvate => Oxaloacetate. Orthophosphate + Oxaloacetate <=> H2O + Phosphoenolpyruvate + CO2 (R00345, EC 4.1.1.31). Catalysed by phosphoenolpyruvate carboxylase: CP972_14980.
Alternative to steps 2-3: Pyruvate => Oxaloacetate. ATP + Pyruvate + HCO3- <=> ADP + Orthophosphate + Oxaloacetate (R00344, EC 6.4.1.1). Catalysed by pyruvate carboxylase: CP972_02495.
(4) Oxaloacetate <=> (S)-Malate. Reaction R00342 (CP972_21995), as in step 10 of reaction sequence 3.
(5) (S)-Malate <=> Fumarate. Reaction R01082 (CP972_22940, CP972_22930), as in step 9 of reaction sequence 3.
(6) Fumarate <=> Succinate. Reaction R02164 (CP972_22110, CP972_23195, CP972_31985, CP972_22105, CP972_23190, CP972_31990, sdhC, CP972_31980, CP972_22115), as in step 8 of reaction sequence 3.
(7) Succinate <=> Succinyl-CoA. Reaction R00405 (sucD, CP972_21940), as in step 7 of reaction sequence 3.
(8) Succinyl-CoA <=> 2-Oxoglutarate. Reaction R01197 (CP972_20965, CP972_29350), as in the alternative to steps 4-5 of reaction sequence 3.
(9) 2-Oxoglutarate <=> Isocitrate. Reaction R00267 (CP972_31295), as in step 3 of reaction sequence 3.
(10) Isocitrate => cis-Aconitate. Reaction R01900 (acnA), as in step 2 of reaction sequence 3.
(11) cis-Aconitate => Citrate. Reaction R01325 (acnA), as in step 2 of reaction sequence 3.
(12) Citrate => (3S)-Citryl-CoA. Reaction R01322. No gene is listed for this step.
(13) (3S)-Citryl-CoA => Oxaloacetate + Acetyl-CoA. Reaction R00354. No gene is listed for this step.

[Reaction sequence 9 (genes listed for only part of it)]
(1) D-Gluconic acid => 2-Dehydro-3-deoxy-D-gluconate. Reaction R01538. No gene is listed for this step.
(2) 2-Dehydro-3-deoxy-D-gluconate => 2-Dehydro-3-deoxy-6-phospho-D-gluconate. ATP + 2-Dehydro-3-deoxy-D-gluconate <=> ADP + 2-Dehydro-3-deoxy-6-phospho-D-gluconate (R01541, EC 2.7.1.45). Catalysed by 2-dehydro-3-deoxygluconokinase: CP972_22670.
(3) 2-Dehydro-3-deoxy-6-phospho-D-gluconate <=> D-Glyceraldehyde 3-phosphate + Pyruvate (R05605, EC 4.1.2.14). Catalysed by 2-dehydro-3-deoxyphosphogluconate aldolase / (4S)-4-hydroxy-2-oxoglutarate aldolase: CP972_10680.
(4) D-Glyceraldehyde 3-phosphate <=> 3-Phospho-D-glyceroyl phosphate. Reaction R01061 (CP972_04550, gap), as in step 6 of reaction sequence 2.
(5) 3-Phospho-D-glyceroyl phosphate <=> 3-Phospho-D-glycerate. Reaction R01512 (pgk), as in step 7 of reaction sequence 2.

[Reaction sequence 10]
(1) Propanoyl-CoA => (S)-Methylmalonyl-CoA. ATP + Propanoyl-CoA + HCO3- <=> ADP + Orthophosphate + (S)-Methylmalonyl-CoA (R01859, EC 6.4.1.3). Catalysed by acetyl-CoA/propionyl-CoA/long-chain acyl-CoA carboxylase, biotin carboxylase, biotin carboxyl carrier protein: CP972_22440; propionyl-CoA/long-chain acyl-CoA carboxylase carboxyl transferase subunit: CP972_22460; acyl-CoA carboxylase epsilon subunit: CP972_22455.
(2) (S)-Methylmalonyl-CoA => (R)-Methylmalonyl-CoA. (R)-Methylmalonyl-CoA <=> (S)-Methylmalonyl-CoA (R02765, EC 5.1.99.1). Catalysed by methylmalonyl-CoA/ethylmalonyl-CoA epimerase: mce (CP972_24525).
(3) (R)-Methylmalonyl-CoA <=> Succinyl-CoA (R00833, EC 5.4.99.2). Catalysed by methylmalonyl-CoA mutase, N-terminal domain: CP972_22180.

[Further reactions]
Acetyl-CoA => Malonyl-CoA. ATP + Acetyl-CoA + HCO3- <=> ADP + Orthophosphate + Malonyl-CoA (R00742, EC 6.4.1.2). Catalysed by acetyl-CoA/propionyl-CoA/long-chain acyl-CoA carboxylase, biotin carboxylase, biotin carboxyl carrier protein: CP972_22440.
3-Hydroxypropionyl-CoA => Propenoyl-CoA. 3-Hydroxypropionyl-CoA <=> Propenoyl-CoA + H2O (R03045, EC 4.2.1.17). Catalysed by 3-hydroxyacyl-CoA dehydrogenase / enoyl-CoA hydratase / 3-hydroxybutyryl-CoA epimerase: CP972_30840.
Crotonoyl-CoA <=> (S)-3-Hydroxybutanoyl-CoA. (S)-3-Hydroxybutanoyl-CoA <=> Crotonoyl-CoA + H2O (R03026, EC 4.2.1.17). Catalysed by 3-hydroxyacyl-CoA dehydrogenase / enoyl-CoA hydratase / 3-hydroxybutyryl-CoA epimerase: CP972_30840.
(S)-3-Hydroxybutanoyl-CoA <=> Acetoacetyl-CoA. (S)-3-Hydroxybutanoyl-CoA + NAD+ <=> Acetoacetyl-CoA + NADH + H+ (R01975, EC 1.1.1.35). Catalysed by 3-hydroxyacyl-CoA dehydrogenase / enoyl-CoA hydratase / 3-hydroxybutyryl-CoA epimerase: CP972_30840.
Acetoacetyl-CoA <=> Acetyl-CoA. 2 Acetyl-CoA <=> CoA + Acetoacetyl-CoA (R00238, EC 2.3.1.9). Catalysed by acetyl-CoA C-acetyltransferase: CP972_14740, CP972_20715, CP972_24530, CP972_30835, CP972_31390, CP972_32380.
(2S)-Ethylmalonyl-CoA <=> (2R)-Ethylmalonyl-CoA (R09979, EC 5.1.99.1). Catalysed by methylmalonyl-CoA/ethylmalonyl-CoA epimerase: mce.
(2R)-Ethylmalonyl-CoA <=> (2S)-Methylsuccinyl-CoA (R09292, EC 5.4.99.63). Catalysed by ethylmalonyl-CoA mutase: CP972_29690.
Hydrogen peroxide => Oxygen. 2 Hydrogen peroxide <=> Oxygen + 2 H2O (R00009, EC 1.11.1.6). Catalysed by catalase: CP972_02825, CP972_12335, CP972_26960.
Glycine => L-Serine. 5,10-Methylenetetrahydrofolate + Glycine + H2O <=> Tetrahydrofolate + L-Serine (R00945, EC 2.1.2.1). Catalysed by glycine hydroxymethyltransferase: CP972_22050, CP972_24365, CP972_24790.
(S)-Malate <=> Pyruvate. (S)-Malate + NAD+ <=> Pyruvate + CO2 + NADH + H+ (R00214, EC 1.1.1.38). Catalysed by malate dehydrogenase (oxaloacetate-decarboxylating): CP972_14120, CP972_24070.
Acetate => Acetyl-CoA. ATP + Acetate + CoA <=> AMP + Diphosphate + Acetyl-CoA (R00235, EC 6.2.1.1). Catalysed by acetyl-CoA synthetase: acs (CP972_19795), CP972_28700.
10-Formyltetrahydrofolate => 5,10-Methenyltetrahydrofolate. 5,10-Methenyltetrahydrofolate + H2O <=> 10-Formyltetrahydrofolate + H+ (R01655, EC 3.5.4.9). Catalysed by methylenetetrahydrofolate dehydrogenase (NADP+) / methenyltetrahydrofolate cyclohydrolase: CP972_21980.
5,10-Methenyltetrahydrofolate => 5,10-Methylenetetrahydrofolate. 5,10-Methylenetetrahydrofolate + NADP+ <=> 5,10-Methenyltetrahydrofolate + NADPH (R01220, EC 1.5.1.5). Catalysed by methylenetetrahydrofolate dehydrogenase (NADP+) / methenyltetrahydrofolate cyclohydrolase: CP972_21980.
5,10-Methylenetetrahydrofolate => 5-Methyltetrahydrofolate. 5-Methyltetrahydrofolate + NAD+ <=> 5,10-Methylenetetrahydrofolate + NADH + H+ (R07168, EC 1.5.1.54). Catalysed by methylenetetrahydrofolate reductase (NADH): metF (CP972_09655).
Propanoyl-CoA => Propenoyl-CoA. Propanoyl-CoA + Oxygen <=> Propenoyl-CoA + Hydrogen peroxide (R12356, EC 1.3.3.6). Catalysed by acyl-CoA oxidase: CP972_01780, CP972_05115.
3-Oxopropanoate => Acetyl-CoA. 3-Oxopropanoate + CoA + NAD+ <=> Acetyl-CoA + CO2 + NADH + H+ (R00705, EC 1.2.1.18, 1.2.1.27). Catalysed by malonate-semialdehyde dehydrogenase (acetylating) / methylmalonate-semialdehyde dehydrogenase: mmsA (CP972_31150).
3-Oxopropanoate => Acetyl-CoA. 3-Oxopropanoate + CoA + NADP+ <=> Acetyl-CoA + CO2 + NADPH + H+ (R00706, EC 1.2.1.18). Catalysed by malonate-semialdehyde dehydrogenase (acetylating) / methylmalonate-semialdehyde dehydrogenase: mmsA.
O-Acetyl-L-serine + Hydrogen sulfide => L-Cysteine. O-Acetyl-L-serine + Hydrogen sulfide <=> L-Cysteine + Acetate (R00897, EC 2.5.1.47). Catalysed by cysteine synthase: CP972_04720.
D-Ribose 5-phosphate <=> 5-Phospho-alpha-D-ribose 1-diphosphate. ATP + D-Ribose 5-phosphate <=> AMP + 5-Phospho-alpha-D-ribose 1-diphosphate (R01049, EC 2.7.6.1). Catalysed by ribose-phosphate pyrophosphokinase: CP972_14960, CP972_32730.
(Z)-But-2-ene-1,2,3-tricarboxylate <=> (2S,3R)-3-Hydroxybutane-1,2,3-tricarboxylate. (2S,3R)-3-Hydroxybutane-1,2,3-tricarboxylate <=> (Z)-But-2-ene-1,2,3-tricarboxylate + H2O (R04425, EC 4.2.1.99). Catalysed by aconitate hydratase A / 2-methylisocitrate dehydratase: acnA.
(S)-Malate <=> Acetyl-CoA + Glyoxylate. (S)-Malate + CoA <=> Acetyl-CoA + H2O + Glyoxylate (R00472, EC 2.3.3.9). Catalysed by malate synthase: CP972_29140.
Pyruvate => Acetyl-CoA. Pyruvate + CoA + NAD+ <=> Acetyl-CoA + CO2 + NADH + H+ (R00209, EC 1.2.1.104). Catalysed by pyruvate dehydrogenase E1 component: aceE (CP972_10030), aceE (CP972_10950); dihydrolipoyl dehydrogenase: lpdA; pyruvate dehydrogenase E2 component (dihydrolipoyllysine-residue acetyltransferase): sucB (CP972_10020).
Butanoyl-CoA => Crotonoyl-CoA. Butanoyl-CoA + FAD <=> FADH2 + Crotonoyl-CoA (R01175, EC 1.3.3.6). Catalysed by acyl-CoA oxidase: CP972_01780, CP972_05115.
Crotonoyl-CoA => Butanoyl-CoA. Butanoyl-CoA + NADP+ <=> Crotonoyl-CoA + NADPH + H+ (R09738, EC 1.3.1.86). Catalysed by crotonyl-CoA reductase: ccrA (CP972_29695).
(S)-3-Hydroxybutanoyl-CoA <=> Acetoacetyl-CoA. (S)-3-Hydroxybutanoyl-CoA + NADP+ <=> Acetoacetyl-CoA + NADPH + H+ (R01976, EC 1.1.1.157). Catalysed by 3-hydroxybutyryl-CoA dehydrogenase: CP972_07075, CP972_17840, CP972_24460, CP972_29705.
2-Oxoglutarate => Succinyl-CoA. 2-Oxoglutarate + CoA + NAD+ <=> Succinyl-CoA + CO2 + NADH + H+ (R08549, EC 1.2.1.105). Catalysed by dihydrolipoyl dehydrogenase: lpdA; multifunctional 2-oxoglutarate metabolism enzyme: CP972_24110.
alpha-D-Glucose 6-phosphate <=> beta-D-Fructose 6-phosphate (R02740, EC 5.3.1.9). Catalysed by glucose-6-phosphate isomerase: CP972_08820.
L-Serine => Ammonia + Pyruvate. L-Serine <=> Pyruvate + Ammonia (R00220, EC 4.3.1.17, 4.3.1.19). Catalysed by L-serine dehydratase: CP972_24785; threonine dehydratase: CP972_03055, CP972_22565.
D-Gluconic acid => 6-Phospho-D-gluconate. ATP + D-Gluconic acid <=> ADP + 6-Phospho-D-gluconate (R01737, EC 2.7.1.12). Catalysed by gluconokinase: CP972_07530.
Formaldehyde => Formate. Formaldehyde + NAD+ + H2O <=> Formate + NADH + H+ (R00604, EC 1.2.1.46). Catalysed by glutathione-independent formaldehyde dehydrogenase: CP972_26985.
Formaldehyde => Formate. S-(Hydroxymethyl)glutathione + NAD+ <=> S-Formylglutathione + NADH + H+ (R06983, EC 1.1.1.284). Catalysed by S-(hydroxymethyl)glutathione dehydrogenase / alcohol dehydrogenase: CP972_07635, CP972_20470, CP972_31440.

The pathway described above: Carbon metabolism - Streptomyces prasinus
KEGG pathway spra01200
Class: Pathway map

[Modules complete in this genome]
Serine biosynthesis, glycerate-3P => serine (M00020)
Citrate cycle, first carbon oxidation, oxaloacetate => 2-oxoglutarate (M00010)
Citrate cycle, second carbon oxidation, 2-oxoglutarate => oxaloacetate (M00011)
Glycolysis, core module involving three-carbon compounds (M00002)
Pentose phosphate pathway (Pentose phosphate cycle) (M00004)
PRPP biosynthesis, ribose-5P => PRPP (M00005)
Pentose phosphate pathway, oxidative phase, glucose-6P => ribulose-5P (M00006)
Glycolysis (Embden-Meyerhof pathway), glucose => pyruvate (M00001)
Pentose phosphate pathway, non-oxidative phase, fructose-6P => ribose-5P (M00007)
Citrate cycle (TCA cycle, Krebs cycle) (M00009)
Glycine cleavage system (M00621)
Phosphate acetyltransferase-acetate kinase pathway, acetyl-CoA => acetate (M00579)
CAM (Crassulacean acid metabolism), dark (M00168)
Pyruvate oxidation, pyruvate => acetyl-CoA (M00307)
